Phosphate and sulfur in Marmoricola scoriae DSM 22127
Subsystem of EMBL GEMs Marmoricola scoriae DSM 22127, a genome-scale metabolic model of Marmoricola scoriae DSM 22127. It holds 7 reactions and 1 gene.
The model file names no subsystems; reactions are grouped by the subsystem or pathway that their identifiers have in BiGG, VMH, KEGG or MetaCyc, so a group may be only a fragment of its pathway.

1. FMN dependent monooxygenase  ethanesulfonate
   O2 + Ethanesulfonate + Flavin mononucleotide reduced → Acetaldehyde + FMN + H+ + H2O + Sulfite  (cytosol)
   Genes: WP_091733607.1

2. FmnRD dependent monooxygenase  methanesulfonate
   Methanesulfonate + O2 + Flavin mononucleotide reduced → Formaldehyde + FMN + H+ + H2O + Sulfite  (cytosol)
   Genes: WP_091733607.1

3. FMN dependent monooxygenase  butanesulfonate
   O2 + Butanesulfonate + Flavin mononucleotide reduced → Butanal + FMN + H+ + H2O + Sulfite  (cytosol)
   Genes: WP_091733607.1

4. FMN dependent monooxygenase  hexanesulfonate
   O2 + Flavin mononucleotide reduced + Hexanesulfonate → FMN + H+ + H2O + Sulfite + Hexanal  (cytosol)
   Genes: WP_091733607.1

5. FMN dependent monooxygenase  taurine
   O2 + Taurine + Flavin mononucleotide reduced → FMN + H+ + H2O + Sulfite + Aminoacetaldehyde  (cytosol)
   Genes: WP_091733607.1

6. FMN dependent monooxygenase  sulfoacetate
   O2 + Flavin mononucleotide reduced + Sulfoacetate → FMN + Glyoxylate + H+ + H2O + Sulfite  (cytosol)
   Genes: WP_091733607.1

7. FMN dependent monooxygenase  isethionate
   O2 + Flavin mononucleotide reduced + Isethionate → FMN + Glycolaldehyde + H+ + H2O + Sulfite  (cytosol)
   Genes: WP_091733607.1